One subsystem of . (ModelSEED/MicrobiomeNotebooks), a genome-scale metabolic model of Mitsuokella multacida DSM 20544: 141 reactions and 136 genes.
The model file names no subsystems; reactions are grouped by the subsystem or pathway that their identifiers have in BiGG, VMH, KEGG or MetaCyc, so a group may be only a fragment of its pathway.

1. Transport of dicarboxylates, extracellular, EC 2.A.56.-.-
   H+ [extracellular] + Fumarate [extracellular] <-> H+ [cytosol] + Fumarate [cytosol]
   Genes: JACGKO_07195 or JACGKO_05245 or JACGKO_04475

2. nitrite transport in via proton symport, reversible
   H+ [extracellular] + Nitrite [extracellular] <-> H+ [cytosol] + Nitrite [cytosol]
   Genes: JACGKO_10555 or JACGKO_06775 or JACGKO_10555

3. Transport of succinate, extracellular, EC 2.A.56.-.-
   Succinate [extracellular] + H+ [extracellular] <-> Succinate [cytosol] + H+ [cytosol]
   Genes: JACGKO_07195 or JACGKO_05245 or JACGKO_04475

4. Succintate transport via proton symport (3 H)
   Succinate [extracellular] + 3 H+ [extracellular] <-> Succinate [cytosol] + 3 H+ [cytosol]
   Genes: JACGKO_05245

5. L-methionine R-oxide transport via ABC system
   H2O [cytosol] + ATP [cytosol] + L-methionine R-oxide [extracellular] -> ADP [cytosol] + Phosphate [cytosol] + H+ [cytosol] + L-methionine R-oxide [cytosol]
   Genes: JACGKO_00570 and JACGKO_00565

6. Lead (Pb+2) ABC transporter
   H2O [cytosol] + ATP [cytosol] + Pb [cytosol] -> ADP [cytosol] + Phosphate [cytosol] + H+ [cytosol] + Pb [extracellular]
   Genes: JACGKO_01465 or JACGKO_02850 or JACGKO_10090

7. oligopeptide-transporting ATPase, EC 3.6.3.23, 3.A.1.5.-
   H2O [cytosol] + ATP [cytosol] + L-alanylglycine [extracellular] -> ADP [cytosol] + Phosphate [cytosol] + H+ [cytosol] + L-alanylglycine [cytosol]
   Genes: JACGKO_08600

8. Dipeptide transport via ABC system (ala-thr), EC 3.A.1.5.-
   H2O [cytosol] + ATP [cytosol] + ala-L-Thr-L [extracellular] -> ADP [cytosol] + Phosphate [cytosol] + H+ [cytosol] + ala-L-Thr-L [cytosol]
   Genes: JACGKO_08600

9. phosphate ABC transporter permease protein
   PPi [cytosol] + H+ [cytosol] -> PPi [extracellular] + H+ [extracellular]
   Genes: JACGKO_04880 or JACGKO_09110

10. Dipeptide transport via ABC system (ala-glu), EC 3.A.1.5.-
   H2O [cytosol] + ATP [cytosol] + ala-L-glu-L [extracellular] -> ADP [cytosol] + Phosphate [cytosol] + H+ [cytosol] + ala-L-glu-L [cytosol]
   Genes: JACGKO_08600

11. salicin transport via PEP:Pyr PTS
   Phosphoenolpyruvate [cytosol] + Salicin [extracellular] <-> Pyruvate [cytosol] + Salicin-6P [cytosol]
   Genes: JACGKO_00620

12. D-glucosamine transport via PEP:Pyr PTS
   Phosphoenolpyruvate [cytosol] + GLUM [extracellular] <-> Pyruvate [cytosol] + D-Glucosamine phosphate [cytosol]
   Genes: JACGKO_00620

13. D-fructose transport via PEP:Pyr PTS
   Phosphoenolpyruvate [cytosol] + D-Fructose [extracellular] <-> Pyruvate [cytosol] + D-fructose-1-phosphate [cytosol]
   Genes: JACGKO_00250 and JACGKO_00620 and JACGKO_00250 and JACGKO_00250

14. mannitol transport via PEP:Pyr PTS
   Phosphoenolpyruvate [cytosol] + D-Mannitol [extracellular] <-> Pyruvate [cytosol] + D-mannitol-1-phosphate [cytosol]
   Genes: JACGKO_03160 and JACGKO_03160 and JACGKO_00620 and JACGKO_03160

15. maltose transport via PEP:Pyr PTS
   Phosphoenolpyruvate [cytosol] + Maltose [extracellular] <-> Pyruvate [cytosol] + maltose-6-phosphate [cytosol]
   Genes: JACGKO_00535 and JACGKO_00620 and JACGKO_00535 and JACGKO_00535

16. sucrose transport via PEP:Pyr PTS
   Phosphoenolpyruvate [cytosol] + Sucrose [extracellular] <-> Pyruvate [cytosol] + 6-Phosphosucrose [cytosol]
   Genes: JACGKO_00485 and JACGKO_00620 and JACGKO_00485 and JACGKO_00485

17. Galactitol transport via PEP:Pyr PTS
   Phosphoenolpyruvate [cytosol] + Dulcose [extracellular] <-> Pyruvate [cytosol] + Galactitol 1-phosphate [cytosol]
   Genes: JACGKO_00310 and JACGKO_00620

18. N-Acetyl-D-glucosamine transport via PEP:Pyr PTS
   Phosphoenolpyruvate [cytosol] + N-Acetyl-D-glucosamine [extracellular] <-> Pyruvate [cytosol] + N-Acetyl-D-glucosamine 6-phosphate [cytosol]
   Genes: JACGKO_00620

19. arbutin transport via PEP:Pyr PTS
   Phosphoenolpyruvate [cytosol] + Ursin [extracellular] <-> Pyruvate [cytosol] + Arbutin-6P [cytosol]
   Genes: JACGKO_00620

20. D-mannose transport via PEP:Pyr PTS
   Phosphoenolpyruvate [cytosol] + D-Mannose [extracellular] <-> Pyruvate [cytosol] + D-mannose-6-phosphate [cytosol]
   Genes: JACGKO_01490 and JACGKO_00620 and JACGKO_01480 and JACGKO_01475 and JACGKO_01485 and JACGKO_01485 and JACGKO_01475 and JACGKO_01480 and JACGKO_01490

21. trehalose transport via PEP:Pyr PTS
   Phosphoenolpyruvate [cytosol] + TRHL [extracellular] <-> Pyruvate [cytosol] + Trehalose 6-phosphate [cytosol]
   Genes: JACGKO_00620

22. cellobiose transport via PEP:Pyr PTS
   Phosphoenolpyruvate [cytosol] + CELB [extracellular] <-> Pyruvate [cytosol] + cellobiose 6-phoshate [cytosol]
   Genes: JACGKO_02255 and (JACGKO_02270 or JACGKO_10510) and JACGKO_02265 and (JACGKO_02270 or JACGKO_10510)

23. pyruvate reversible transport via proton symport
   Pyruvate [extracellular] + H+ [extracellular] <-> Pyruvate [cytosol] + H+ [cytosol]

24. Na+/Proline-L symporter
   L-Proline [extracellular] + Na+ [extracellular] <-> L-Proline [cytosol] + Na+ [cytosol]
   Genes: JACGKO_09680

25. Cadmium-translocating P-type ATPase, EC 3.6.3.3, 3.6.3.46, 3.A.3.-.-
   H2O [cytosol] + ATP [cytosol] + Cd2+ [cytosol] -> ADP [cytosol] + Phosphate [cytosol] + H+ [cytosol] + Cd2+ [extracellular]
   Genes: JACGKO_01465 or JACGKO_02850 or JACGKO_10090

26. cadminum transport out via antiport
   H+ [extracellular] + K+ [extracellular] + Cd2+ [cytosol] <-> H+ [cytosol] + K+ [cytosol] + Cd2+ [extracellular]
   Genes: JACGKO_03250

27. Na+/glutamate symport
   L-Glutamate [extracellular] + Na+ [extracellular] <-> L-Glutamate [cytosol] + Na+ [cytosol]
   Genes: JACGKO_02550 or JACGKO_04670 or JACGKO_10425

28. GLUt2
   L-Glutamate [extracellular] + H+ [extracellular] <-> L-Glutamate [cytosol] + H+ [cytosol]
   Genes: JACGKO_02550 or JACGKO_10425

29. Urea-ABC transport
   H2O [cytosol] + ATP [cytosol] + Urea [extracellular] -> ADP [cytosol] + Phosphate [cytosol] + H+ [cytosol] + Urea [cytosol]
   Genes: JACGKO_04960 and JACGKO_04945 and JACGKO_04955 and JACGKO_04950 and JACGKO_04965

30. nonpolar-amino-acid-transporting ATPase, EC 3.6.3.22
   H2O [cytosol] + ATP [cytosol] + L-Leucine [extracellular] -> ADP [cytosol] + Phosphate [cytosol] + H+ [cytosol] + L-Leucine [cytosol]
   Genes: JACGKO_10750 and JACGKO_10755 and JACGKO_10740 and JACGKO_10745 and JACGKO_10735

31. L-arabinose transport via proton symport
   H+ [extracellular] + L-Arabinose [extracellular] <-> H+ [cytosol] + L-Arabinose [cytosol]
   Genes: JACGKO_05130 or JACGKO_11375

32. chromate transport out via proton antiport, EC 2.A.51.-.-
   H+ [extracellular] + chromate [cytosol] <-> H+ [cytosol] + chromate [extracellular]
   Genes: JACGKO_03170

33. oligopeptide-transporting ATPase, EC 3.6.3.23, 3.A.1.5.-
   H2O [cytosol] + ATP [cytosol] + Cys-Gly [extracellular] -> ADP [cytosol] + Phosphate [cytosol] + H+ [cytosol] + Cys-Gly [cytosol]
   Genes: JACGKO_08600 and JACGKO_09955 and JACGKO_09950

34. transport of (r)-3-hydroxybutanoate [extraorganism-cytosol](passive)
   (R)-3-Hydroxybutanoate [extracellular] <-> (R)-3-Hydroxybutanoate [cytosol]
   Genes: JACGKO_01330 or JACGKO_09230

35. Ammonia transport via diffusion
   NH3 [extracellular] <-> NH3 [cytosol]
   Genes: JACGKO_06455

36. potassium irreversible transport via proton symporter, EC 2.A.37.-.-
   H+ [extracellular] + K+ [extracellular] <-> H+ [cytosol] + K+ [cytosol]
   Genes: JACGKO_00515 or JACGKO_00520 or JACGKO_00510

37. oligopeptide-transporting ATPase, EC 3.6.3.23, 3.A.1.5.-
   H2O [cytosol] + ATP [cytosol] + Gly-Met [extracellular] -> ADP [cytosol] + Phosphate [cytosol] + H+ [cytosol] + Gly-Met [cytosol]
   Genes: JACGKO_08600

38. phosphate-transporting ATPase, EC 3.6.3.27, 3.A.1.7.-, 7.3.2.1
   H2O [cytosol] + ATP [cytosol] + Phosphate [extracellular] -> ADP [cytosol] + 2 Phosphate [cytosol] + H+ [cytosol]
   Genes: (JACGKO_06975 and JACGKO_06965 and JACGKO_06970 and JACGKO_07015) or JACGKO_00920 or JACGKO_03070 or JACGKO_06335 or JACGKO_06340 or JACGKO_07480 or JACGKO_09090 or JACGKO_09100 or JACGKO_09420 or JACGKO_09965 or JACGKO_09970 or JACGKO_10625 or JACGKO_11310

39. nonpolar-amino-acid-transporting ATPase, EC 3.6.3.22
   H2O [cytosol] + ATP [cytosol] + L-Methionine [extracellular] -> ADP [cytosol] + Phosphate [cytosol] + L-Methionine [cytosol] + H+ [cytosol]
   Genes: JACGKO_00570 and JACGKO_00575 and JACGKO_00565

40. Transport of citrate, extracellular, EC 2.A.1.6.-
   H+ [extracellular] + Citrate [extracellular] <-> H+ [cytosol] + Citrate [cytosol]
   Genes: JACGKO_09520 or JACGKO_09685

41. oligopeptide-transporting ATPase, EC 3.6.3.23, 3.A.1.5.-
   H2O [cytosol] + ATP [cytosol] + ala-L-asp-L [extracellular] -> ADP [cytosol] + Phosphate [cytosol] + H+ [cytosol] + ala-L-asp-L [cytosol]
   Genes: JACGKO_08600

42. Gly-Phe ABC transporters, EC 3.A.1.5.-
   H2O [cytosol] + ATP [cytosol] + Gly-Phe [extracellular] -> ADP [cytosol] + Phosphate [cytosol] + H+ [cytosol] + Gly-Phe [cytosol]
   Genes: JACGKO_08600

43. spermidine transport via ABC system, EC 3.6.3.31
   H2O [cytosol] + ATP [cytosol] + Spermidine [extracellular] -> ADP [cytosol] + Phosphate [cytosol] + H+ [cytosol] + Spermidine [cytosol]
   Genes: JACGKO_06760 and JACGKO_06750 and JACGKO_06745 and JACGKO_06755 and JACGKO_06760

44. D-xylose transport in via proton symport
   H+ [extracellular] + Xylose [extracellular] <-> H+ [cytosol] + Xylose [cytosol]
   Genes: JACGKO_05130 or JACGKO_11375 or JACGKO_11685

45. D-methionine transport via ABC system, EC 7.4.2.j
   H2O [cytosol] + ATP [cytosol] + D-Methionine [extracellular] -> ADP [cytosol] + Phosphate [cytosol] + H+ [cytosol] + D-Methionine [cytosol]
   Genes: JACGKO_00570 and JACGKO_00565

46. Aspartate-H+ symport
   L-Aspartate [extracellular] + H+ [extracellular] <-> L-Aspartate [cytosol] + H+ [cytosol]
   Genes: JACGKO_02550 or JACGKO_10425

47. L-asparate transport via proton symport (3 H)
   L-Aspartate [extracellular] + 3 H+ [extracellular] <-> L-Aspartate [cytosol] + 3 H+ [cytosol]
   Genes: JACGKO_05245

48. L-alanine transport in via proton symport
   L-Alanine [extracellular] + H+ [extracellular] <-> L-Alanine [cytosol] + H+ [cytosol]
   Genes: JACGKO_00335 or JACGKO_04890

49. Alanine-Sodium symporter
   L-Alanine [extracellular] + Na+ [extracellular] <-> L-Alanine [cytosol] + Na+ [cytosol]
   Genes: JACGKO_00335 or JACGKO_04890

50. Gly-Cys ABC transporters, EC 3.A.1.5.-
   H2O [cytosol] + ATP [cytosol] + Gly-Cys [extracellular] -> ADP [cytosol] + Phosphate [cytosol] + H+ [cytosol] + Gly-Cys [cytosol]
   Genes: JACGKO_08600

51. putrescine transport via ABC system, EC 3.6.3.31
   H2O [cytosol] + ATP [cytosol] + Putrescine [extracellular] -> ADP [cytosol] + Phosphate [cytosol] + H+ [cytosol] + Putrescine [cytosol]
   Genes: JACGKO_06760 and JACGKO_06750 and JACGKO_06745 and JACGKO_06755 and JACGKO_06760

52. Xanthine ion-coupled transport, EC 2.A.40.-.-
   H+ [extracellular] + XAN [extracellular] <-> H+ [cytosol] + XAN [cytosol]
   Genes: JACGKO_06230

53. NADH dehydrogenase (ubiquinone-8 & 3.5 protons), EC 1.6.5.3
   NADH [cytosol] + 4.5 H+ [cytosol] + Ubiquinone-8 [cytosol] -> NAD [cytosol] + 3.5 H+ [extracellular] + Ubiquinol-8 [cytosol]
   Genes: JACGKO_10265 and JACGKO_10260

54. oligopeptide-transporting ATPase, EC 3.6.3.23, 3.A.1.5.-
   H2O [cytosol] + ATP [cytosol] + Gly-Gln [extracellular] -> ADP [cytosol] + Phosphate [cytosol] + H+ [cytosol] + Gly-Gln [cytosol]
   Genes: JACGKO_08600

55. allantoin transport in via proton symport
   H+ [extracellular] + Allantoin [extracellular] <-> H+ [cytosol] + Allantoin [cytosol]
   Genes: JACGKO_04495

56. Heme transport via ABC system
   H2O [cytosol] + ATP [cytosol] + Heme [extracellular] -> ADP [cytosol] + Phosphate [cytosol] + Heme [cytosol] + H+ [cytosol]
   Genes: JACGKO_10620 or JACGKO_10615

57. D-alanine transport via proton symport, EC 2.A.3.1.-
   H+ [extracellular] + D-Alanine [extracellular] <-> H+ [cytosol] + D-Alanine [cytosol]
   Genes: JACGKO_00335 or JACGKO_04890

58. D-galactose transport in via proton symport
   H+ [extracellular] + Galactose [extracellular] <-> H+ [cytosol] + Galactose [cytosol]
   Genes: JACGKO_05130 or JACGKO_11375 or JACGKO_07120 or JACGKO_11560

59. cytosine transport in via proton symport
   H+ [extracellular] + Cytosine [extracellular] <-> H+ [cytosol] + Cytosine [cytosol]
   Genes: JACGKO_04495

60. Na+/malate symporter
   L-Malate [extracellular] + Na+ [extracellular] <-> L-Malate [cytosol] + Na+ [cytosol]
   Genes: JACGKO_07175 or JACGKO_10580 or JACGKO_11265

61. Maltose permease MAL31, EC 2.A.56.-.-
   H+ [extracellular] + L-Malate [extracellular] <-> H+ [cytosol] + L-Malate [cytosol]
   Genes: JACGKO_05245 or JACGKO_07175 or JACGKO_10580 or JACGKO_11265

62. Thiamine transporter
   H+ [extracellular] + Thiamin [extracellular] <-> H+ [cytosol] + Thiamin [cytosol]
   Genes: JACGKO_04495

63. Inorganic phosphate transporter, EC 2.A.20.-.-
   Phosphate [cytosol] + H+ [cytosol] -> Phosphate [extracellular] + H+ [extracellular]
   Genes: JACGKO_04880 or JACGKO_09110

64. L-tryptophan transport in via proton symport, EC 2.A.3.1.-
   L-Tryptophan [extracellular] + H+ [extracellular] <-> L-Tryptophan [cytosol] + H+ [cytosol]
   Genes: JACGKO_10525

65. Gly-Try ABC transporters, EC 3.A.1.5.-
   H2O [cytosol] + ATP [cytosol] + Gly-Tyr [extracellular] -> ADP [cytosol] + Phosphate [cytosol] + H+ [cytosol] + Gly-Tyr [cytosol]
   Genes: JACGKO_08600

66. Proton sodium antiport
   H+ [cytosol] + Na+ [extracellular] <-> H+ [extracellular] + Na+ [cytosol]
   Genes: JACGKO_06960 or JACGKO_01175 or JACGKO_06960

67. L-methionine S-oxide transport via ABC system
   H2O [cytosol] + ATP [cytosol] + L-Methionine S-oxide [extracellular] -> ADP [cytosol] + Phosphate [cytosol] + H+ [cytosol] + L-Methionine S-oxide [cytosol]
   Genes: JACGKO_00570 and JACGKO_00565

68. Transport of a-ketoglutarate, extracellular, EC 2.A.1.6.-
   2-Oxoglutarate [extracellular] + H+ [extracellular] <-> 2-Oxoglutarate [cytosol] + H+ [cytosol]
   Genes: JACGKO_07175 or JACGKO_10580 or JACGKO_11265

69. oligopeptide-transporting ATPase, EC 3.6.3.23, 3.A.1.5.-
   H2O [cytosol] + ATP [cytosol] + Ala-Leu [extracellular] -> ADP [cytosol] + Phosphate [cytosol] + H+ [cytosol] + Ala-Leu [cytosol]
   Genes: JACGKO_08600

70. D-malate transport in via proton symport
   H+ [extracellular] + D-Malate [extracellular] <-> H+ [cytosol] + D-Malate [cytosol]
   Genes: JACGKO_04475

71. oligopeptide-transporting ATPase, EC 3.6.3.23
   H2O [cytosol] + ATP [cytosol] + gly-asp-L [extracellular] -> ADP [cytosol] + Phosphate [cytosol] + H+ [cytosol] + gly-asp-L [cytosol]
   Genes: JACGKO_08600

72. D-glucose transport via PEP:Pyr PTS
   D-Glucose [extracellular] + Phosphoenolpyruvate [cytosol] -> Pyruvate [cytosol] + D-glucose-6-phosphate [cytosol]
   Genes: (JACGKO_00140 or JACGKO_00145 or JACGKO_00330 or JACGKO_02885) and JACGKO_00620 and JACGKO_00615

73. nitrate transport in via proton symport
   H+ [extracellular] + Nitrate [extracellular] -> H+ [cytosol] + Nitrate [cytosol]
   Genes: JACGKO_10555 or JACGKO_06775 or JACGKO_10555

74. Nitrate reductase cytochrome-c type (2 protons translocated)
   3 H+ [extracellular] + Nitrate [cytosol] + Cytochrome c2+ [cytosol] -> H2O [cytosol] + Nitrite [cytosol] + Cytochrome c3+ [cytosol]
   Genes: JACGKO_10535 and JACGKO_10545 and JACGKO_10530 and JACGKO_10540

75. sul00010_c
   Formate [cytosol] + 3 H+ [cytosol] + 2 Cytochrome c3+ [cytosol] -> CO2 [cytosol] + H+ [extracellular] + 2 Cytochrome c2+ [cytosol]
   Genes: JACGKO_01760 and JACGKO_01755

76. Nitrate reductase (Menaquinol-8) (periplasm)
   H+ [extracellular] + Nitrate [cytosol] + Menaquinol 8 [cytosol] -> H2O [cytosol] + Nitrite [cytosol] + Menaquinone 8 [cytosol]
   Genes: JACGKO_10535 and JACGKO_10545 and JACGKO_10530 and JACGKO_10540

77. Nitrate reductase (Ubiquinol-8) (periplasm), EC 1.7.99.4
   H+ [extracellular] + Nitrate [cytosol] + Ubiquinol-8 [cytosol] -> H2O [cytosol] + Nitrite [cytosol] + Ubiquinone-8 [cytosol]
   Genes: JACGKO_10535 and JACGKO_10545 and JACGKO_10530 and JACGKO_10540

78. monosaccharide-transporting ATPase, EC 3.6.3.17
   H2O [cytosol] + ATP [cytosol] + D-Ribose [extracellular] -> ADP [cytosol] + Phosphate [cytosol] + H+ [cytosol] + D-Ribose [cytosol]
   Genes: JACGKO_07135

79. Hypoxanthine ion-coupled transport
   H+ [extracellular] + HYXN [extracellular] <-> H+ [cytosol] + HYXN [cytosol]
   Genes: JACGKO_11175

80. Dipeptide transport via ABC system (gly-pro-L), EC 3.A.1.5.-
   H2O [cytosol] + ATP [cytosol] + gly-pro-L [extracellular] -> ADP [cytosol] + Phosphate [cytosol] + H+ [cytosol] + gly-pro-L [cytosol]
   Genes: JACGKO_08600

81. magnesium transport in/out via permease (no H+), EC 1.A.35.-.-
   Mg [cytosol] <-> Mg [extracellular]
   Genes: JACGKO_08720 or JACGKO_08720

82. Gly-Leu ABC transporters, EC 3.A.1.5.-
   H2O [cytosol] + ATP [cytosol] + Gly-Leu [extracellular] -> ADP [cytosol] + Phosphate [cytosol] + H+ [cytosol] + Gly-Leu [cytosol]
   Genes: JACGKO_08600

83. TYRt6, EC 2.A.3.1.-
   H+ [extracellular] + L-Tyrosine [extracellular] <-> H+ [cytosol] + L-Tyrosine [cytosol]
   Genes: JACGKO_10525

84. nonpolar-amino-acid-transporting ATPase, EC 3.6.3.22
   H2O [cytosol] + ATP [cytosol] + L-Isoleucine [extracellular] -> ADP [cytosol] + Phosphate [cytosol] + H+ [cytosol] + L-Isoleucine [cytosol]
   Genes: JACGKO_10750 and JACGKO_10755 and JACGKO_10740 and JACGKO_10745 and JACGKO_10735

85. Biotin ABC transporter
   H2O [cytosol] + ATP [cytosol] + BIOT [extracellular] -> ADP [cytosol] + Phosphate [cytosol] + H+ [cytosol] + BIOT [cytosol]
   Genes: JACGKO_07405

86. Vitamin ABC transport
   H2O [cytosol] + ATP [cytosol] + Vitamin B12 [extracellular] -> ADP [cytosol] + Phosphate [cytosol] + H+ [cytosol] + Vitamin B12 [cytosol]
   Genes: JACGKO_05310

87. Dipeptide transport via ABC system (gly-glu)
   H2O [cytosol] + ATP [cytosol] + gly-glu-L [extracellular] -> ADP [cytosol] + Phosphate [cytosol] + H+ [cytosol] + gly-glu-L [cytosol]
   Genes: JACGKO_08600

88. oligopeptide-transporting ATPase, EC 3.6.3.23, 3.A.1.5.-
   H2O [cytosol] + ATP [cytosol] + Ala-Gln [extracellular] -> ADP [cytosol] + Phosphate [cytosol] + H+ [cytosol] + Ala-Gln [cytosol]
   Genes: JACGKO_08600

89. Uracil permease, EC 2.A.40.-.-
   H+ [extracellular] + Uracil [extracellular] <-> H+ [cytosol] + Uracil [cytosol]
   Genes: JACGKO_04495 or JACGKO_04860 or JACGKO_06230 or JACGKO_04860

90. ATP phosphohydrolase (polar-amino-acid-importing), EC 3.6.3.21, 7.4.2.1
   H2O [cytosol] + ATP [cytosol] + L-Glutamine [extracellular] -> ADP [cytosol] + Phosphate [cytosol] + L-Glutamine [cytosol] + H+ [cytosol]
   Genes: JACGKO_10075 and (JACGKO_07170 or JACGKO_10080)

91. Dipeptide transport via ABC system (met-ala), EC 3.A.1.5.-
   H2O [cytosol] + ATP [cytosol] + met-L-ala-L [extracellular] -> ADP [cytosol] + Phosphate [cytosol] + H+ [cytosol] + met-L-ala-L [cytosol]
   Genes: JACGKO_08600

92. nonpolar-amino-acid-transporting ATPase, EC 3.6.3.22
   H2O [cytosol] + ATP [cytosol] + L-Valine [extracellular] -> ADP [cytosol] + Phosphate [cytosol] + H+ [cytosol] + L-Valine [cytosol]
   Genes: JACGKO_10750 and JACGKO_10755 and JACGKO_10740 and JACGKO_10745 and JACGKO_10735

93. Dipeptide transport via ABC system (gly-asn), EC 3.A.1.5.-
   H2O [cytosol] + ATP [cytosol] + gly-asn-L [extracellular] -> ADP [cytosol] + Phosphate [cytosol] + H+ [cytosol] + gly-asn-L [cytosol]
   Genes: JACGKO_08600

94. Potassium uptake, EC 1.A.1.-.-
   K+ [extracellular] <-> K+ [cytosol]
   Genes: JACGKO_02170

95. oligopeptide-transporting ATPase, EC 3.6.3.23, 3.A.1.5.-
   H2O [cytosol] + ATP [cytosol] + Ala-His [extracellular] -> ADP [cytosol] + Phosphate [cytosol] + H+ [cytosol] + Ala-His [cytosol]
   Genes: JACGKO_08600

96. PHEt6, EC 2.A.3.1.-
   L-Phenylalanine [extracellular] + H+ [extracellular] <-> L-Phenylalanine [cytosol] + H+ [cytosol]
   Genes: JACGKO_10525 or JACGKO_10525

97. Myo-inositol transporter 1
   H+ [extracellular] + L-Inositol [extracellular] <-> H+ [cytosol] + L-Inositol [cytosol]
   Genes: JACGKO_10485

98. Adenosylcobalamin transport via ABC system (periplasm), EC 3.6.3.33
   H2O [cytosol] + ATP [cytosol] + Calomide [extracellular] -> ADP [cytosol] + Phosphate [cytosol] + H+ [cytosol] + Calomide [cytosol]
   Genes: JACGKO_05310

99. D-alanyl-D-alanine (DalaDala) transport via ABC system (periplasm), EC 3.6.3.23
   H2O [cytosol] + ATP [cytosol] + Ala-Ala [extracellular] -> ADP [cytosol] + Phosphate [cytosol] + H+ [cytosol] + Ala-Ala [cytosol]
   Genes: JACGKO_09955 and JACGKO_09950

100. D-sorbitol transport via PEP:Pyr PTS (periplasm)
   Phosphoenolpyruvate [cytosol] + Sorbitol [extracellular] -> Pyruvate [cytosol] + D-mannitol-1-phosphate [cytosol]
   Genes: JACGKO_02390 and JACGKO_02395 and JACGKO_02390 and JACGKO_02395 and (JACGKO_02400 or JACGKO_11220) and (JACGKO_02400 or JACGKO_11220)

101. N-acetylmuramate transport via PEP:Pyr PTS (periplasm)
   Phosphoenolpyruvate [cytosol] + N-Acetylmuramate [extracellular] -> Pyruvate [cytosol] + MurNAc 6-phosphate [cytosol]
   Genes: JACGKO_02130 and JACGKO_02130

102. choline transport via proton symport (periplasm)
   H+ [extracellular] + Choline [extracellular] <-> H+ [cytosol] + Choline [cytosol]
   Genes: JACGKO_05075

103. Cob(1)alamin transport via ABC system (periplasm), EC 3.6.3.33
   H2O [cytosol] + ATP [cytosol] + Cbl [extracellular] -> ADP [cytosol] + Phosphate [cytosol] + H+ [cytosol] + Cbl [cytosol]
   Genes: JACGKO_05310

104. hydrogenase (ubiquinone-8: 2 protons) (periplasm), EC 1.18.99.1
   2 H+ [cytosol] + H2 [cytosol] + Ubiquinone-8 [cytosol] -> 2 H+ [extracellular] + Ubiquinol-8 [cytosol]
   Genes: JACGKO_00400 and JACGKO_07805 and JACGKO_00395

105. arginine/ornithine antiporter (periplasm)
   L-Arginine [extracellular] + Ornithine [cytosol] <-> L-Arginine [cytosol] + Ornithine [extracellular]
   Genes: JACGKO_08000

106. Chloride/proton antiport
   H+ [cytosol] + 2 Cl- [extracellular] <-> H+ [extracellular] + 2 Cl- [cytosol]
   Genes: JACGKO_10830

107. NMN permease (periplasm)
   Nicotinamide ribonucleotide [extracellular] <-> Nicotinamide ribonucleotide [cytosol]
   Genes: JACGKO_06115 or JACGKO_06120

108. Pantothenate sodium symporter (periplasm)
   PAN [extracellular] + Na+ [extracellular] <-> PAN [cytosol] + Na+ [cytosol]
   Genes: JACGKO_00285

109. cobalt (Co+2) transport via diffusion (extracellular to periplasm)
   Co2+ [cytosol] <-> Co2+ [extracellular]
   Genes: JACGKO_08720

110. Mercury (Hg+2) ABC transporter (periplasm)
   H2O [cytosol] + ATP [cytosol] + Hg2+ [cytosol] -> ADP [cytosol] + Phosphate [cytosol] + H+ [cytosol] + Hg2+ [extracellular]
   Genes: JACGKO_01465 or JACGKO_02850 or JACGKO_10090

111. Na+/Propionate symporter (periplasm)
   Propionate [extracellular] + Na+ [extracellular] <-> Propionate [cytosol] + Na+ [cytosol]
   Genes: JACGKO_09680

112. Methanethiol Transport
   MTTL [extracellular] <-> MTTL [cytosol]

113. H2Ot5
   H2O [extracellular] <-> H2O [cytosol]

114. Tetrathionate transport in via proton symport
   H+ [extracellular] + Tetrathionate [extracellular] <-> H+ [cytosol] + Tetrathionate [cytosol]

115. acetate reversible transport via proton symport, EC 2.A.1.13.-
   Acetate [extracellular] + H+ [extracellular] <-> Acetate [cytosol] + H+ [cytosol]

116. ATP phosphohydrolase (ferric-ion-transporting), EC 3.6.3.30, 7.2.2.e
   H2O [cytosol] + ATP [cytosol] + fe3 [extracellular] -> ADP [cytosol] + Phosphate [cytosol] + H+ [cytosol] + fe3 [cytosol]

117. O2 transport via diffusion
   O2 [extracellular] -> O2 [cytosol]

118. CO2 transporter via diffusion
   CO2 [extracellular] <-> CO2 [cytosol]

119. ethanol transport via diffusion (extracellular to periplasm)
   Ethanol [cytosol] <-> Ethanol [extracellular]

120. TrnRxn_cpd03662
   n-Butanol [cytosol] <-> n-Butanol [extracellular]

121. acetaldehyde transport via diffusion (extracellular to periplasm)
   Acetaldehyde [cytosol] <-> Acetaldehyde [extracellular]

122. hydrogen transport via diffusion (extracellular to periplasm)
   H2 [cytosol] <-> H2 [extracellular]

123. D-lactate transport via proton symport (periplasm)
   H+ [extracellular] + D-Lactate [extracellular] <-> H+ [cytosol] + D-Lactate [cytosol]

124. (R)-Propane-1,2-diol transport via diffusion (extracellular to periplasm)
   (R)-1,2-Propanediol [cytosol] <-> (R)-1,2-Propanediol [extracellular]

125. h2s transport (periplasm)
   H2S [cytosol] <-> H2S [extracellular]

126. sulfite transport via diffusion (extracellular to periplasm)
   Sulfite [cytosol] <-> Sulfite [extracellular]

127. thiosulfate transport via diffusion (extracellular to periplasm)
   H2S2O3 [cytosol] <-> H2S2O3 [extracellular]

128. melibiose transport in via symport
   H+ [extracellular] + Melibiose [extracellular] -> H+ [cytosol] + Melibiose [cytosol]

129. sulfate transport in via proton symport, EC 2.A.53.-.-
   Sulfate [extracellular] + H+ [extracellular] -> Sulfate [cytosol] + H+ [cytosol]

130. Copper transport via ABC system
   H2O [cytosol] + ATP [cytosol] + Cu2+ [extracellular] -> ADP [cytosol] + Phosphate [cytosol] + Cu2+ [cytosol] + H+ [cytosol]
   Genes: JACGKO_01465 or JACGKO_02850 or JACGKO_10090

131. Copper-transporting ATPase, EC 3.6.3.-, 3.6.3.4, 3.A.3.-.-
   H2O [cytosol] + ATP [cytosol] + Cu2+ [cytosol] -> ADP [cytosol] + Phosphate [cytosol] + Cu2+ [extracellular] + H+ [cytosol]
   Genes: JACGKO_01465 or JACGKO_02850 or JACGKO_10090

132. iron (II) transport via ABC system
   H2O [cytosol] + ATP [cytosol] + Fe2+ [extracellular] -> ADP [cytosol] + Phosphate [cytosol] + H+ [cytosol] + Fe2+ [cytosol]
   Genes: JACGKO_02460 or JACGKO_05325

133. iron (II) transport via diffusion (extracellular to periplasm)
   Fe2+ [cytosol] <-> Fe2+ [extracellular]
   Genes: JACGKO_02460 or JACGKO_05325 or JACGKO_02460 or JACGKO_05325

134. zinc transport via ABC system, EC 3.A.1.15.-, 7.2.2.s
   H2O [cytosol] + ATP [cytosol] + Zn2+ [extracellular] -> ADP [cytosol] + Phosphate [cytosol] + Zn2+ [cytosol] + H+ [cytosol]
   Genes: JACGKO_08855

135. ZN2t4
   Zn2+ [cytosol] + H+ [extracellular] + K+ [extracellular] <-> Zn2+ [extracellular] + H+ [cytosol] + K+ [cytosol]
   Genes: JACGKO_03250

136. Zn2+:proton symport
   Zn2+ [extracellular] + H+ [extracellular] <-> Zn2+ [cytosol] + H+ [cytosol]
   Genes: JACGKO_05760

137. cytochrome-bd oxidase (2 protons translocated)
   0.5 O2 [cytosol] + 4 H+ [cytosol] + cytochrome-bd-red [cytosol] -> H2O [cytosol] + 2 H+ [extracellular] + cytochrome-bd-ox [cytosol]
   Genes: JACGKO_07805 and JACGKO_07810

138. cytochrome-bd reductase (ubiquinol: 2 protons)
   Ubiquinol-8 [cytosol] + cytochrome-bd-ox [cytosol] -> 2 H+ [extracellular] + Ubiquinone-8 [cytosol] + cytochrome-bd-red [cytosol]
   Genes: JACGKO_07805 and JACGKO_07810

139. cytochrome-bd reductase (menaquinol: 2 protons)
   Menaquinol 8 [cytosol] + cytochrome-bd-ox [cytosol] -> 2 H+ [extracellular] + Menaquinone 8 [cytosol] + cytochrome-bd-red [cytosol]
   Genes: JACGKO_07805 and JACGKO_07810

140. TRANS-RXN-213.ce
   Formate [cytosol] + Oxalate [extracellular] <-> Formate [extracellular] + Oxalate [cytosol]
   Genes: JACGKO_06775 or JACGKO_06780 or JACGKO_07115

141. formate transport in via proton symport
   Formate [extracellular] + H+ [extracellular] <-> Formate [cytosol] + H+ [cytosol]

Genes: JACGKO_07195, JACGKO_05245, JACGKO_04475, JACGKO_10555, JACGKO_06775, JACGKO_00570, JACGKO_00565, JACGKO_01465, JACGKO_02850, JACGKO_10090, JACGKO_08600, JACGKO_04880, JACGKO_09110, JACGKO_00620, JACGKO_09680, JACGKO_00250, JACGKO_02550, JACGKO_04670, JACGKO_10425, JACGKO_04960, JACGKO_04945, JACGKO_04955, JACGKO_04950, JACGKO_04965, JACGKO_10750, JACGKO_10755, JACGKO_10740, JACGKO_10745, JACGKO_10735, JACGKO_05130, JACGKO_11375, JACGKO_03160, JACGKO_03170, JACGKO_09955, JACGKO_09950, JACGKO_01330, JACGKO_09230, JACGKO_06455, JACGKO_02460, JACGKO_05325, JACGKO_00535, JACGKO_00515, JACGKO_00520, JACGKO_00510, JACGKO_06975, JACGKO_06965, JACGKO_06970, JACGKO_07015, JACGKO_00920, JACGKO_03070, JACGKO_06335, JACGKO_06340, JACGKO_07480, JACGKO_09090, JACGKO_09100, JACGKO_09420, JACGKO_09965, JACGKO_09970, JACGKO_10625, JACGKO_11310, JACGKO_00575, JACGKO_09520, JACGKO_09685, JACGKO_08855, JACGKO_00485, JACGKO_00310, JACGKO_06760, JACGKO_06750, JACGKO_06745, JACGKO_06755, JACGKO_11685, JACGKO_00335, JACGKO_04890, JACGKO_06230, JACGKO_10265, JACGKO_10260, JACGKO_04495, JACGKO_10620, JACGKO_10615, JACGKO_07120, JACGKO_11560, JACGKO_07175, JACGKO_10580, JACGKO_11265, JACGKO_01490, JACGKO_01480, JACGKO_01475, JACGKO_01485, JACGKO_03250, JACGKO_10525, JACGKO_06960, JACGKO_01175, JACGKO_00140, JACGKO_00145, JACGKO_00330, JACGKO_02885, JACGKO_00615, JACGKO_07135, JACGKO_11175, JACGKO_08720, JACGKO_07405, JACGKO_05310, JACGKO_04860, JACGKO_10075, JACGKO_07170, JACGKO_10080, JACGKO_02170, JACGKO_02255, JACGKO_02270, JACGKO_10510, JACGKO_02265, JACGKO_10485, JACGKO_10535, JACGKO_10545, JACGKO_10530, JACGKO_10540, JACGKO_07805, JACGKO_07810, JACGKO_02390, JACGKO_02395, JACGKO_02400, JACGKO_11220, JACGKO_02130, JACGKO_05075, JACGKO_00400, JACGKO_00395, JACGKO_06780, JACGKO_07115, JACGKO_08000, JACGKO_10830, JACGKO_06115, JACGKO_06120, JACGKO_00285, JACGKO_01760, JACGKO_01755, JACGKO_05760

Subsystem: Transport